A KEGG organism pathway
Organism: Pectobacterium wasabiae (Prokaryotes > Bacteria > Enterobacteria > Pectobacterium)
Derived from the reference map by orthology, which does not show that the pathway is active here.

Reaction sequence 1 (genes listed for only part of it)
(1) Sulfate => Adenylyl sulfate. ATP + Sulfate <=> Diphosphate + Adenylyl sulfate (R00529, EC 2.7.7.4). Catalysed by sulfate adenylyltransferase subunit 1: A7983_02730; sulfate adenylyltransferase subunit 2: A7983_02735.
(2) Adenylyl sulfate => 3'-Phosphoadenylyl sulfate. ATP + Adenylyl sulfate <=> ADP + 3'-Phosphoadenylyl sulfate (R00509, EC 2.7.1.25). Catalysed by adenylylsulfate kinase: A7983_02725.
(3) 3'-Phosphoadenylyl sulfate => Sulfite. Reaction R02021. No gene is listed for this step.
(4) Sulfite => Hydrogen sulfide. Hydrogen sulfide + 3 NADP+ + 3 H2O <=> Sulfite + 3 NADPH + 3 H+ (R00858, EC 1.8.1.2). Catalysed by sulfite reductase (NADPH) flavoprotein alpha-component: A7983_02755; sulfite reductase (NADPH) hemoprotein beta-component: A7983_02750.

Further reactions
Hydrogen sulfide => L-Cysteine. O-Acetyl-L-serine + Hydrogen sulfide <=> L-Cysteine + Acetate (R00897, EC 2.5.1.47). Catalysed by cysteine synthase: A7983_12360, A7983_14415.

Name of this pathway: Sulfur cycle - Pectobacterium wasabiae
KEGG pathway pws01320
Class: Pathway map

Sulfur is one of the six most common chemical elements CHNOPS that constitute living organisms. This map shows a biogeochemical cycle of sulfur compounds and how different microorganisms are responsible for chemical transformations under different environments including atmospheric, hydrospheric and lithospheric environments. Details of chemical reactions and responsible enzymes are shown in map00920 for Sulfur metabolism. Here chemical transformations are represented by KEGG modules, including sulfur reduction from elemental sulfur to hydrogen sulfide by sulfur-reducing bacteria and archaea, sulfide oxidation from hydrogen sulfide to elemental sulfur by sulfur-oxidizing phototrophs, sulfur oxidataion from thiosulfate to sulfate by sulfur-oxidizing chemotrophs, dissimilatory sulfate reduction by sulfate-reducing bacteria and archaea, and assimilatory sulfate reduction by both prokaryotes and eukaryotes excluding animals.

Modules complete in this genome
Cysteine biosynthesis, serine => cysteine (M00021)
